Andres (Talon-Jost/SynCom): diacylglycerol biosynthesis (PUFA enrichment in oilseed)
Organism: an organism or community that the file does not name
4 reactions.

1. CDP-choline:1,2-diacyl-sn-glycerol cholinephosphotransferase (rxn05971_c0), EC 2.7.8.2, 2.7.8.16
   1,2-Diacyl-sn-glycerol + CDPcholine => H+ + CMP + Lecithin  (cytosol)

2. CDP-choline:1-alkyl-2-acetylglycerol cholinephosphotransferase (rxn06652_c0), EC 2.7.8.2, 2.7.8.16
   CDPcholine + 1-Alkyl-2-acetyl-sn-glycerol <=> H+ + CMP + 2-Acetyl-1-alkyl-sn-glycero-3-phosphocholine  (cytosol)

3. CMP-N-trimethyl-2-aminoethylphosphonate:1,2-diacylglycerol cholinephosphotransferase (rxn06812_c0), EC 2.7.8.2, 2.7.8.16
   1,2-Diacyl-sn-glycerol + CMP-2-trimethylaminoethylphosphonate <=> H+ + CMP + Diacylglyceryl-2-trimethylaminoethylphosphonate  (cytosol)

4. rxn07266 (rxn07266_c0), EC 2.7.8.2, 2.7.8.16
   CDPcholine + 1-Alkyl-2-acylglycerol <=> H+ + CMP + 1-Radyl-2-acyl-sn-glycero-3-phosphocholine  (cytosol)